Transport, Outer Membrane in an organism or community that the file does not name
Subsystem of 137 (SBRG/bigg_models), a genome-scale metabolic model of an organism or community that the file does not name. It holds 47 reactions and 25 genes.

reaction | equation | compartment | EC | gene rule | PMID
14GLUCANtexi: 1,4-alpha-D-glucan transport via diffusion (extracellular to periplasm) irreversible | 1,4-alpha-D-glucan [extracellular] => 1,4-alpha-D-glucan [periplasm] | several | 2.4.1.161 | ECNA114_4193 | -
ACNAMtex: N-acetylneuraminate transport via diffusion (extracellular to periplasm) | N-Acetylneuraminate [extracellular] <=> N-Acetylneuraminate [periplasm] | several | - | ECNA114_4555 or ECNA114_1015 or ECNA114_2308 | -
ADNtex: Adenosine transport via diffusion (extracellular to periplasm) | Adenosine [extracellular] <=> Adenosine [periplasm] | several | - | ECNA114_0388 | -
ADOCBLtonex: Adenosylcobalimin transport via ton system (extermal) | Adenosylcobalamin [extracellular] + H+ [periplasm] => H+ [cytosol] + Adenosylcobalamin [periplasm] | several | - | ECNA114_4108 and (ECNA114_1423 and ECNA114_3087 and ECNA114_3088) | -
ARBTNtex: Aerobactin secretion (to extracellular) | H+ [periplasm] + aerobactin minus Fe3 [periplasm] => H+ [cytosol] + aerobactin minus Fe3 [extracellular] | several | - | - | -
ARBTNtonex: Aerobactin transport via ton system (extracellular) | Aerobactin [extracellular] + H+ [periplasm] => H+ [cytosol] + Aerobactin [periplasm] | several | - | - | -
CBItonex: Cobinamide transport via ton system (extermal) | H+ [periplasm] + Cobinamide [extracellular] => Cobinamide [periplasm] + H+ [cytosol] | several | - | ECNA114_4108 and (ECNA114_1423 and ECNA114_3087 and ECNA114_3088) | -
CBL1tonex: Cob(1)alamin transport via ton system (extermal) | Cob(I)alamin [extracellular] + H+ [periplasm] => H+ [cytosol] + Cob(I)alamin [periplasm] | several | - | ECNA114_4108 and (ECNA114_1423 and ECNA114_3087 and ECNA114_3088) | -
CMtpp: Chloramphenicol transport via TolC system | H+ [periplasm] + Chloramphenicol [periplasm] => Chloramphenicol [extracellular] + H+ [cytosol] | several | - | ECNA114_0442 and ECNA114_2537 and ECNA114_3126 | -
CPGNtonex: Coprogen transport via ton system (extracellular) | coprogen [extracellular] + H+ [periplasm] => H+ [cytosol] + coprogen [periplasm] | several | - | ECNA114_1159 and (ECNA114_1423 and ECNA114_3087 and ECNA114_3088) | -
CUt3: Copper transport out via proton antiport | Cu+ [cytosol] + H+ [extracellular] => H+ [cytosol] + Cu+ [extracellular] | several | - | ECNA114_0503 and ECNA114_0504 and ECNA114_0505 and ECNA114_0506 | -
DADNtex: Deoxyadenosine transport via diffusion (extracellular to periplasm) | Deoxyadenosine [extracellular] <=> Deoxyadenosine [periplasm] | several | - | ECNA114_0388 | -
DCYTtex: Deoxycytidine transport via diffusion (extracellular to periplasm) | Deoxycytidine [extracellular] <=> Deoxycytidine [periplasm] | several | - | ECNA114_0388 | -
DDCAtexi: Fatty acid (dodecanoate) transport via facilitated irreversible diffusion (extracellular to periplasm) | Dodecanoate (n-C12:0) [extracellular] => Dodecanoate (n-C12:0) [periplasm] | several | - | ECNA114_2435 | -
DOXRBCNtpp: Doxorubicin transport via TolC system | H+ [periplasm] + doxorubicin [periplasm] => doxorubicin [extracellular] + H+ [cytosol] | several | - | ECNA114_0442 and ECNA114_2537 and ECNA114_3126 | -
DURItex: Deoxyuridine transport via diffusion (extracellular to periplasm) | Deoxyuridine [extracellular] <=> Deoxyuridine [periplasm] | several | - | ECNA114_0388 | -
FE3DCITtonex: Ferric-dicitrate transport via ton system (extracellular) | H+ [periplasm] + Fe(III)dicitrate [extracellular] => Fe(III)dicitrate [periplasm] + H+ [cytosol] | several | - | ECNA114_2544 and (ECNA114_1423 and ECNA114_3087 and ECNA114_3088) | -
FE3DHBZStonex: Ferric 2,3-dihydroxybenzoylserine transport via ton system (extracellular) | H+ [periplasm] + ferric 2,3-dihydroxybenzoylserine [extracellular] => ferric 2,3-dihydroxybenzoylserine [periplasm] + H+ [cytosol] | several | - | (ECNA114_0738 and (ECNA114_1423 and ECNA114_3087 and ECNA114_3088)) or (ECNA114_2246 and (ECNA114_1423 and ECNA114_3087 and ECNA114_3088)) | -
FE3HOXtonex: Fe(III)hydroxamine transport via ton system (extracellular) | Fe(III)hydroxamate [extracellular] + H+ [periplasm] => Fe(III)hydroxamate [periplasm] + H+ [cytosol] | several | - | ECNA114_0141 and (ECNA114_1423 and ECNA114_3087 and ECNA114_3088) | -
FECRMtonex: Ferrichrome transport via ton system (extracellular) | H+ [periplasm] + Ferrichrome [extracellular] => H+ [cytosol] + Ferrichrome [periplasm] | several | - | ECNA114_0141 and (ECNA114_1423 and ECNA114_3087 and ECNA114_3088) | -
FEENTERtonex: Fe-enterobactin transport via ton system (extracellular) | H+ [periplasm] + Fe-enterobactin [extracellular] => Fe-enterobactin [periplasm] + H+ [cytosol] | several | - | ECNA114_0525 and (ECNA114_1423 and ECNA114_3087 and ECNA114_3088) | -
FEOXAMtonex: Ferroxamine transport via ton system (extracellular) | ferroxamine [extracellular] + H+ [periplasm] => H+ [cytosol] + ferroxamine [periplasm] | several | - | ECNA114_0141 and (ECNA114_1423 and ECNA114_3087 and ECNA114_3088) | -
FUSAtpp: Fusidic acid transport via TolC system | H+ [periplasm] + fusidic acid [periplasm] => fusidic acid [extracellular] + H+ [cytosol] | several | - | ECNA114_0442 and ECNA114_2537 and ECNA114_3126 | -
GLCtexi | D-Glucose [extracellular] => D-Glucose [periplasm] | several | - | ECNA114_4193 | -
GUAtex: Guanine transport via diffusion (extracellular to periplasm) | Guanine [extracellular] <=> Guanine [periplasm] | several | - | ECNA114_0388 | -
HDCAtexi: Hexadecanoate transport via facilitated irreversible diffusion (extracellular to periplasm) | Hexadecanoate (n-C16:0) [extracellular] => Hexadecanoate (n-C16:0) [periplasm] | several | - | ECNA114_2435 | -
HDCEAtexi: Hexadecenoate transport via facilitated irreversible diffusion (extracellular to periplasm) | Hexadecenoate (n-C16:1) [extracellular] => Hexadecenoate (n-C16:1) [periplasm] | several | - | ECNA114_2435 | -
INStex: Inosine transport via diffusion (extracellular to periplasm) | Inosine [extracellular] <=> Inosine [periplasm] | several | - | ECNA114_0388 | -
MALTHXtexi: Maltohexaose transport via diffusion (extracellular to periplasm) irreversible | Maltohexaose [extracellular] => Maltohexaose [periplasm] | several | - | ECNA114_4193 | -
MALTPTtexi: MaltopentaoseMaltotriose transport via diffusion (extracellular to periplasm) irreversible | Maltopentaose [extracellular] => Maltopentaose [periplasm] | several | - | ECNA114_4193 | -
MALTTRtexi: Maltotriose transport via diffusion (extracellular to periplasm) irreversible | Maltotriose [extracellular] => Maltotriose [periplasm] | several | - | ECNA114_4193 | -
MALTTTRtexi: MaltotetraoseMaltotriose transport via diffusion (extracellular to periplasm) irreversible | Maltotetraose [extracellular] => Maltotetraose [periplasm] | several | - | ECNA114_4193 | -
MALTtexi: MaltoseMaltotriose transport via diffusion (extracellular to periplasm) irreversible | Maltose [extracellular] => Maltose [periplasm] | several | - | ECNA114_4193 | -
MINCYCtpp: Minocycline transport via TolC system | H+ [periplasm] + minocycline [periplasm] => minocycline [extracellular] + H+ [cytosol] | several | - | ECNA114_0442 and ECNA114_2537 and ECNA114_3126 | -
MINOHPtexi: Myo-inositol phosphate transport via diffusion (extracellular to periplasm) | myo-Inositol hexakisphosphate [extracellular] => myo-Inositol hexakisphosphate [periplasm] | several | - | - | -
OCDCAtexi: Octadecanoate transport via facilitated irreversible diffusion (extracellular to periplasm) | octadecanoate (n-C18:0) [extracellular] => octadecanoate (n-C18:0) [periplasm] | several | - | ECNA114_2435 | -
OCDCEAtexi: Octadecenoate (n-C18:1) transport via facilitated irreversible diffusion (extracellular to periplasm) | octadecenoate (n-C18:1) [extracellular] => octadecenoate (n-C18:1) [periplasm] | several | - | ECNA114_2435 | -
PHEMEtiex: Protoheme transport irreversible out via diffusion (periplasm to extracellular) | Protoheme [periplasm] => Protoheme [extracellular] | several | - | - | -
TTDCAtexi: Tetradecanoate transport via facilitated irreversible diffusion (extracellular to periplasm) | tetradecanoate (n-C14:0) [extracellular] => tetradecanoate (n-C14:0) [periplasm] | several | - | ECNA114_2435 | -
TTDCEAtexi: Tetradecenoate transport via facilitated irreversible diffusion (extracellular to periplasm) | tetradecenoate (n-C14:1) [extracellular] => tetradecenoate (n-C14:1) [periplasm] | several | - | ECNA114_2435 | -
TTRCYCtpp: Tetracycline transport via TolC system | H+ [periplasm] + tetracycline [periplasm] => H+ [cytosol] + tetracycline [extracellular] | several | - | ECNA114_0442 and ECNA114_2537 and ECNA114_3126 | -
URItex: Uridine transport via diffusion (extracellular to periplasm) | Uridine [extracellular] <=> Uridine [periplasm] | several | - | ECNA114_0388 | -
HPAtex: 4-hydroxyphenylacetate transport via diffusion (extracellular to periplasm) | 4-Hydroxyphenylacetate [extracellular] <=> 4-Hydroxyphenylacetate [periplasm] | several | - | ECNA114_0261 or ECNA114_1015 or ECNA114_1539 or ECNA114_2308 | -
NOVBCNtex: Novobiocin transport via diffusion (extracellular to periplasm) | novobiocin [extracellular] <=> novobiocin [periplasm] | several | - | none (spontaneous) | -
NOVBCNtpp: Novobiocin transport via TolC system | H+ [periplasm] + novobiocin [periplasm] => novobiocin [extracellular] + H+ [cytosol] | several | - | ECNA114_0442 and ECNA114_2537 and ECNA114_3126 | -
RFAMPtex: Rifampin transport via diffusion (extracellular to periplasm) | rifampin [extracellular] <=> rifampin [periplasm] | several | - | none (spontaneous) | -
RFAMPtpp: Rifampin transport via TolC system | rifampin [periplasm] + H+ [periplasm] => rifampin [extracellular] + H+ [cytosol] | several | - | ECNA114_0442 and ECNA114_2537 and ECNA114_3126 | -